One subsystem of Path2Models BMID000000142415, a genome-scale metabolic model of Brachyspira pilosicoli B2904: 16 reactions and 12 genes.
The model assigns no subsystems; reactions are grouped by the KEGG pathway of their KEGG reaction, so a group may be only a fragment of its pathway. Arrows are two-way because the pipeline did not curate directions.

1. 5,6-Dihydrouracil amidohydrolase, EC 3.5.2.2
   H2O + 5,6-dihydrouracil ⇌ H(+) + N-carbamoyl-beta-alaninate  (intracellular)
   Genes: B2904_orf2111

2. pyruvate:pyruvate acetaldehydetransferase (decarboxylating), EC 2.2.1.6, 4.1.3.18
   H(+) + 2 pyruvate ⇌ CO(2) + 2-acetyllactate  (intracellular)
   Genes: B2904_orf1486 or B2904_orf1487

3. 2,3-Dihydroxy-3-methylbutanoate:NADP+ oxidoreductase (isomerizing), EC 1.1.1.86
   H(+) + 2-acetyllactate + NADPH ⇌ NADP(+) + 2,3-dihydroxy-3-methylbutanoate  (intracellular)
   Genes: B2904_orf1485

4. 2,3-Dihydroxy-3-methylbutanoate hydro-lyase, EC 4.2.1.9
   2,3-dihydroxy-3-methylbutanoate ⇌ H2O + 3-methyl-2-oxobutanoate  (intracellular)
   Genes: B2904_orf876

5. L-Valine:2-oxoglutarate aminotransferase, EC 2.6.1.42, 2.6.1.6
   3-methyl-2-oxobutanoate + L-glutamate ⇌ L-valine zwitterion + 2-oxoglutarate  (intracellular)
   Genes: B2904_orf2247

6. L-aspartate 1-carboxy-lyase (beta-alanine-forming), EC 4.1.1.11, 4.1.1.15
   H(+) + L-aspartate(1-) ⇌ CO(2) + beta-alanine zwitterion  (intracellular)
   Genes: B2904_orf1374

7. N-[(R)-4'-Phosphopantothenoyl]-L-cysteine carboxy-lyase, EC 4.1.1.36
   H(+) + N-[(R)-4-phosphonatopantothenoyl]-L-cysteinate ⇌ CO(2) + D-pantetheine 4'-phosphate  (intracellular)
   Genes: B2904_orf2313

8. ATP:pantothenate 4'-phosphotransferase, EC 2.7.1.33, 2.7.1.34
   H(+) + D-pantetheine 4'-phosphate + ADP ⇌ pantetheine + ATP  (intracellular)
   Genes: B2904_orf2197

9. ATP:pantetheine-4'-phosphate adenylyltransferase, EC 2.7.7.3
   H(+) + ATP + D-pantetheine 4'-phosphate ⇌ diphosphate(3-) + 3'-dephospho-CoA(2-)  (intracellular)
   Genes: B2904_orf2297

10. ATP:dephospho-CoA 3'-phosphotransferase, EC 2.7.1.24
   H(+) + CoA + ADP ⇌ ATP + 3'-dephospho-CoA(2-)  (intracellular)
   Genes: B2904_orf823

11. Dephospho-CoA nucleotidohydrolase, EC 3.6.1.9
   H2O + 3'-dephospho-CoA(2-) ⇌ 2 H(+) + AMP + D-pantetheine 4'-phosphate  (intracellular)
   Genes: B2904_orf2297

12. (R)-4'-Phosphopantothenate:L-cysteine ligase, EC 6.3.2.5
   H(+) + diphosphate(3-) + AMP + N-[(R)-4-phosphonatopantothenoyl]-L-cysteinate ⇌ ATP + (R)-4'-phosphopantothenate + L-cysteine zwitterion  (intracellular)
   Genes: B2904_orf2313

13. (R)-4'-Phosphopantothenate:L-cysteine ligase, EC 6.3.2.5
   (R)-4'-phosphopantothenate + L-cysteine zwitterion + CTP(3-) ⇌ H(+) + diphosphate(3-) + CMP + N-[(R)-4-phosphonatopantothenoyl]-L-cysteinate  (intracellular)
   Genes: B2904_orf2313

14. ATP:pantothenate 4'-phosphotransferase, EC 2.7.1.33
   H(+) + N-[(R)-4-phosphonatopantothenoyl]-L-cysteinate + ADP ⇌ ATP + N-[(R)-pantothenoyl]-L-cysteinate  (intracellular)
   Genes: B2904_orf2197

15. ATP:pantothenate 4'-phosphotransferase, EC 2.7.1.33
   H(+) + (R)-4'-phosphopantothenate + ADP ⇌ ATP + (R)-pantothenate  (intracellular)
   Genes: B2904_orf2197

16. CoA:apo-[acyl-carrier-protein] pantetheinephosphotransferase, EC 2.7.8.-, 2.7.8.7
   CoA + apo-[acyl-carrier protein] ⇌ adenosine 3',5'-bisphosphate + holo-[acyl-carrier protein]  (intracellular)
   Genes: B2904_orf2161

Subsystem: Pantothenate and CoA biosynthesis